A KEGG organism pathway
Organism: Streptococcus pyogenes MGAS315 (serotype M3) (Prokaryotes > Bacteria > Bacilli > Streptococcus)
The steps and any description are KEGG's general ones. This genome's genes are matched to them by orthology.

Reaction sequence 1:
(1) D-Glucose 1-phosphate => dTDP-glucose. dTTP + D-Glucose 1-phosphate <=> Diphosphate + dTDP-glucose (R02328, EC 2.7.7.24). Catalysed by glucose-1-phosphate thymidylyltransferase: rmlA (SpyM3_0646).
(2) dTDP-glucose => dTDP-4-oxo-6-deoxy-D-glucose. dTDP-glucose <=> dTDP-4-oxo-6-deoxy-D-glucose + H2O (R06513, EC 4.2.1.46). Catalysed by dTDP-glucose 4,6-dehydratase: rmlB (SpyM3_0648).
(3) dTDP-4-oxo-6-deoxy-D-glucose <=> dTDP-4-dehydro-beta-L-rhamnose (R06514, EC 5.1.3.13). Catalysed by dTDP-4-dehydrorhamnose 3,5-epimerase: rmlC (SpyM3_0647).
(4) dTDP-4-dehydro-beta-L-rhamnose => dTDP-L-rhamnose. dTDP-L-rhamnose + NADP+ <=> dTDP-4-dehydro-beta-L-rhamnose + NADPH + H+ (R02777, EC 1.1.1.133). Catalysed by dTDP-4-dehydrorhamnose reductase: rmlD (SpyM3_0521).

Further reactions:
* D-Glucose 1-phosphate <=> D-Glucose 6-phosphate (R08639, EC 5.4.2.2). Catalysed by phosphoglucomutase: pgmA (SpyM3_0864), SpyM3_1158.
* 1D-myo-Inositol 3-phosphate => myo-Inositol. 1D-myo-Inositol 3-phosphate + H2O <=> myo-Inositol + Orthophosphate (R01187, EC 3.1.3.25). Catalysed by myo-inositol-1(or 4)-monophosphatase: SpyM3_0883.
* D-Glucose => D-Glucose 6-phosphate. ATP + D-Glucose <=> ADP + D-Glucose 6-phosphate (R00299, EC 2.7.1.2). Catalysed by glucokinase: glcK (SpyM3_1180).

This pathway is Streptomycin biosynthesis - Streptococcus pyogenes MGAS315 (serotype M3).
KEGG pathway spg00521
Class: Metabolism > Biosynthesis of other secondary metabolites

Streptomycin is an aminocyclitol-aminoglycoside antibiotic produced by Streptomyces griseus. Streptomycin consists of aminocyclitol (streptidine), 6-deoxyhexose (streptose), and N-methyl-L-glucosamine moieties, which are formed by independent biosynthetic pathways. All of the moieties are derived from D-glucose. The streptidine moiety is synthesized via myo-inositol, which is then oxidized at C-1 and transaminated to give scyllo-inosamine. After phosphorylation, the compound is transamidinated by arginine. The same procedure is repeated at the C-3 position. The streptose moiety is made from D-glucose via a dTDP-glucose pathway. The exact biosynthetic route for the N-methyl-L-glucosamine moiety is unknown, though the biosynthetic gene cluster have been proposed.

Modules complete in this genome:
* dTDP-L-Rha biosynthesis, Glc-1P => dTDP-L-Rha (M00793)
